Bl_obeum_A2162 (cumbof/muODE): glucosylglycerol biosynthesis
Organism: an organism or community that the file does not name
5 reactions and 1 gene.

reaction | equation | compartment | EC | gene rule | PMID
rxn00704_c0: alpha-D-Glucose 1-phosphate 1,6-phosphomutase | Glucose-1-phosphate ⇌ D-glucose-6-phosphate | cytosol | 5.4.2.2 | NZ_DS483518_1_244 | -
rxn00778_c0: D-Ribose 1,5-phosphomutase | Ribose 1-phosphate ⇌ ribose-5-phosphate | cytosol | 5.4.2.2 | NZ_DS483518_1_244 | -
rxn02379_c0: alpha-D-Hexose 1-phosphate 1,6-phosphomutase | alpha-D-Hexose 1-phosphate ⇌ alpha-D-Hexose 6-phosphate | cytosol | 5.4.2.2 | NZ_DS483518_1_244 | -
rxn12204_c0: alpha-D-glucose 1,6-phosphomutase | Glucose-1-phosphate ⇌ beta-D-Glucose 6-phosphate | cytosol | 5.4.2.2 | NZ_DS483518_1_244 | -
rxn15115_c0: D-Ribose 1,5-phosphomutase | Ribose 1-phosphate ⇌ alpha-D-Ribose 5-phosphate | cytosol | 5.4.2.2 | NZ_DS483518_1_244 | -